E. coli iJR904 (bioasp/meneco-pp): Nucleotide Salvage Pathway
Organism: an organism or community that the file does not name
120 reactions.
The model file names no subsystems; reactions are grouped by the subsystem or pathway that their identifiers have in BiGG, VMH, KEGG or MetaCyc, so a group may be only a fragment of its pathway.

1. 2',3'-cyclic-nucleotide phosphodiesterase (UMP) (periplasm) (23PDE2pp), EC 3.1.4.16
   2',3'-Cyclic UMP + H2O -> 3 UMP C9H11N2O9P + H+  (periplasm)

2. 2',3'-cyclic-nucleotide phosphodiesterase (CMP) (periplasm) (23PDE4pp), EC 3.1.4.16
   2',3'-Cyclic CMP + H2O -> 3 CMP C9H12N3O8P + H+  (periplasm)

3. 3'-nucleotidase (CMP) (periplasm) (3NTD4pp), EC 3.1.3.6
   3 CMP C9H12N3O8P + H2O -> Phosphate + Cytidine  (periplasm)

4. 2',3'-cyclic-nucleotide phosphodiesterase (AMP) (periplasm) (23PDE7pp), EC 3.1.4.16
   2',3'-Cyclic AMP + H2O -> 3 AMP C10H12N5O7P + H+  (periplasm)

5. 3'-nucleotidase (AMP) (periplasm) (3NTD7pp), EC 3.1.3.6
   3 AMP C10H12N5O7P + H2O -> Adenosine + Phosphate  (periplasm)

6. 2',3'-cyclic-nucleotide phosphodiesterase (GMP) (periplasm) (23PDE9pp), EC 3.1.4.16
   2',3'-Cyclic GMP + H2O -> Guanosine 3 phosphate C10H12N5O8P + H+  (periplasm)

7. 3'-nucleotidase (GMP) (periplasm) (3NTD9pp), EC 3.1.3.6
   Guanosine 3 phosphate C10H12N5O8P + H2O -> Guanosine + Phosphate  (periplasm)

8. 3-aminoacrylate hydrolase (3AMACHYD), EC 3.5.1.-
   3-Aminoacrylate + H+ + H2O -> Ammonium + Malonate semialdehyde  (cytosol)

9. Malonic semialdehyde reductase (MSAR), EC 1.1.1.-, 1.1.1.298
   H+ + Malonate semialdehyde + NADPH -> NADP+ + 3-Hydroxypropanoate  (cytosol)

10. Adenylate cyclase (ADNCYC), EC 4.6.1.1
   ATP C10H12N5O13P3 -> CAMP C10H11N5O6P + Diphosphate  (cytosol)

11. 3',5'-cyclic-nucleotide phosphodiesterase (PDE1), EC 3.1.4.17, 3.1.4.53
   CAMP C10H11N5O6P + H2O -> H+ + AMP C10H12N5O7P  (cytosol)

12. ADPribose diphosphatase (ADPRDP), EC 3.6.1.13
   ADPribose C15H21N5O14P2 + H2O -> 2 H+ + Alpha-D-Ribose 5-phosphate + AMP C10H12N5O7P  (cytosol)

13. Ap4A synthetase (AP4AS), EC 2.7.7
   2 ATP C10H12N5O13P3 + H+ -> Diphosphate + P1,P4-Bis(5'-adenosyl) tetraphosphate  (cytosol)

14. Ap4A hydrolase (AP4AH), EC 3.6.1.41
   P1,P4-Bis(5'-adenosyl) tetraphosphate + H2O -> 2 ADP C10H12N5O10P2 + 2 H+  (cytosol)

15. Ap5A hydrolase (AP5AH), EC 3.6.1.61
   P1,P5-Bis(5'-adenosyl) pentaphosphate + H2O -> ATP C10H12N5O13P3 + ADP C10H12N5O10P2 + 2 H+  (cytosol)

16. ATP amine hydrolysis (spontaneous) (ATPHs), EC 3.5.4.17, 3.5.4.18
   ATP C10H12N5O13P3 + H+ + H2O -> ITP C10H11N4O14P3 + Ammonium  (cytosol)

17. Adentylate kinase (ITP) (ADK4)
   AMP C10H12N5O7P + ITP C10H11N4O14P3 <-> ADP C10H12N5O10P2 + IDP C10H11N4O11P2  (cytosol)

18. Nucleoside-triphosphatase (ITP) (NTP10), EC 3.6.1, 3.6.1.5
   H2O + ITP C10H11N4O14P3 -> H+ + Phosphate + IDP C10H11N4O11P2  (cytosol)

19. Nucleoside triphosphate pyrophosphorylase (itp) (NTPP9), EC 3.6.1.-, 3.6.1.8, 3.6.1.9
   H2O + ITP C10H11N4O14P3 -> IMP C10H11N4O8P + H+ + Diphosphate  (cytosol)

20. 5'-nucleotidase (IMP) (NTD11), EC 3.1.3.5, 3.1.3.99
   H2O + IMP C10H11N4O8P -> Inosine + Phosphate  (cytosol)

21. Inosine hydrolase (INSH), EC 3.2.2.1, 3.2.2.2, 3.2.2.8
   H2O + Inosine -> Hypoxanthine + rib-D  (cytosol)

22. Hypoxanthine dehydrogenase (HXAND), EC 1.17.1.4
   H2O + Hypoxanthine + NAD+ -> H+ + Xanthine + NADH  (cytosol)

23. Purine-nucleoside phosphorylase (Xanthosine) (PUNP7), EC 2.4.2.-, 2.4.2.1
   Phosphate + Xanthosine <-> Alpha-D-Ribose 1-phosphate + Xanthine  (cytosol)

24. Purine-nucleoside phosphorylase (Guanosine) (PUNP3), EC 2.4.2.1, 2.4.2.15
   Guanosine + Phosphate <-> Alpha-D-Ribose 1-phosphate + Guanine  (cytosol)

25. Guanine deaminase (GUAD), EC 3.5.4.3
   Guanine + H+ + H2O -> Xanthine + Ammonium  (cytosol)

26. Xanthine dehydrogenase (XAND), EC 1.17.1.4
   H2O + NAD+ + Xanthine -> Urate C5H4N4O3 + H+ + NADH  (cytosol)

27. Xanthine phosphoribosyltransferase (XPPT), EC 2.4.2.22, 2.4.2.8
   5-Phospho-alpha-D-ribose 1-diphosphate + Xanthine -> Diphosphate + Xanthosine 5'-phosphate  (cytosol)

28. Guanine phosphoribosyltransferase (GUAPRT), EC 2.4.2.22, 2.4.2.7, 2.4.2.8
   Guanine + 5-Phospho-alpha-D-ribose 1-diphosphate -> GMP C10H12N5O8P + Diphosphate  (cytosol)

29. Guanylate kinase (GMP:ATP) (GK1), EC 2.7.4.8
   ATP C10H12N5O13P3 + GMP C10H12N5O8P <-> ADP C10H12N5O10P2 + GDP C10H12N5O11P2  (cytosol)

30. 5'-nucleotidase (GMP) (NTD9), EC 3.1.3.5
   GMP C10H12N5O8P + H2O -> Guanosine + Phosphate  (cytosol)

31. Guanosine kinase (GSNK), EC 2.7.1.73
   ATP C10H12N5O13P3 + Guanosine -> ADP C10H12N5O10P2 + H+ + GMP C10H12N5O8P  (cytosol)

32. Purine-nucleoside phosphorylase (Deoxyguanosine) (PUNP4), EC 2.4.2.1, 2.4.2.4
   Deoxyguanosine + Phosphate <-> Guanine + 2-Deoxy-D-ribose 1-phosphate  (cytosol)

33. Deoxyuridine phosphorylase (DURIPP), EC 2.4.2.1, 2.4.2.2, 2.4.2.3
   Deoxyuridine + Phosphate <-> Uracil + 2-Deoxy-D-ribose 1-phosphate  (cytosol)

34. Purine-nucleoside phosphorylase (Deoxyadenosine) (PUNP2), EC 2.4.2.1
   dad-2 + Phosphate <-> Adenine + 2-Deoxy-D-ribose 1-phosphate  (cytosol)

35. Purine-nucleoside phosphorylase (Deoxyinosine) (PUNP6), EC 2.4.2.1, 2.4.2.4
   Deoxyinosine + Phosphate <-> Hypoxanthine + 2-Deoxy-D-ribose 1-phosphate  (cytosol)

36. Thymidine phosphorylase (TMDPP), EC 2.4.2.2, 2.4.2.4
   Phosphate + Thymidine C10H14N2O5 <-> Thymine C5H6N2O2 + 2-Deoxy-D-ribose 1-phosphate  (cytosol)

37. Hypoxanthine phosphoribosyltransferase (Hypoxanthine) (HXPRT), EC 2.4.2.8
   Hypoxanthine + 5-Phospho-alpha-D-ribose 1-diphosphate -> IMP C10H11N4O8P + Diphosphate  (cytosol)

38. Purine-nucleoside phosphorylase (Inosine) (PUNP5), EC 2.4.2.1, 2.4.2.15
   Inosine + Phosphate <-> Hypoxanthine + Alpha-D-Ribose 1-phosphate  (cytosol)

39. Pyrimidine-nucleoside phosphorylase (uracil) (PYNP2r), EC 2.4.2.2, 2.4.2.3
   Phosphate + Uridine <-> Alpha-D-Ribose 1-phosphate + Uracil  (cytosol)

40. Pyrimidine oxygenase (PYROX)
   H+ + NADH + O2 + Uracil -> Ureidoacrylate peracid + NAD+  (cytosol)

41. Peroxyureidoacrylate hydrolase (URACPAH), EC 3.5.1.110
   H2O + Ureidoacrylate peracid -> H+ + Carbamate + Peroxyaminoacrylate  (cytosol)

42. Carbamate deaminase (CBMD), EC 3.5.1.110, 4.2.1.104
   Carbamate + 2 H+ -> CO2 + Ammonium  (cytosol)

43. Uracil phosphoribosyltransferase (UPPRT), EC 2.4.2.9
   5-Phospho-alpha-D-ribose 1-diphosphate + Uracil -> UMP C9H11N2O9P + Diphosphate  (cytosol)

44. 5'-nucleotidase (UMP) (NTD2), EC 3.1.3.5
   H2O + UMP C9H11N2O9P -> Uridine + Phosphate  (cytosol)

45. Uridine kinase (GTP:Uridine) (URIK2), EC 2.7.1.48
   GTP C10H12N5O14P3 + Uridine -> H+ + UMP C9H11N2O9P + GDP C10H12N5O11P2  (cytosol)

46. Adenine deaminase (ADD), EC 3.5.4.2
   Adenine + H+ + H2O -> Hypoxanthine + Ammonium  (cytosol)

47. Adenine phosphoribosyltransferase (ADPT), EC 2.4.2.7, 2.4.2.8
   Adenine + 5-Phospho-alpha-D-ribose 1-diphosphate -> Diphosphate + AMP C10H12N5O7P  (cytosol)

48. Insosine kinase (INSK), EC 2.7.1.73
   ATP C10H12N5O13P3 + Inosine -> IMP C10H11N4O8P + ADP C10H12N5O10P2 + H+  (cytosol)

49. Cytosine deaminase (CSND), EC 3.5.4.1
   Cytosine + H+ + H2O -> Ammonium + Uracil  (cytosol)

50. Gp4G hydrolase (GP4GH)
   P1,P4-Bis(5'-guanosyl) tetraphosphate + H2O -> 2 H+ + 2 GDP C10H12N5O11P2  (cytosol)

51. GTP amine hydrolysis (spontaneous) (GTPHs)
   GTP C10H12N5O14P3 + H+ + H2O -> XTP + Ammonium  (cytosol)

52. Nucleoside-triphosphatase (XTP) (NTP12), EC 3.6.1
   H2O + XTP -> XDP + H+ + Phosphate  (cytosol)

53. Nucleoside triphosphate pyrophosphorylase (xtp) (NTPP11), EC 3.6.1.-, 3.6.1.66
   H2O + XTP -> H+ + Diphosphate + Xanthosine 5'-phosphate  (cytosol)

54. Guanylate cyclase (GUACYC), EC 4.6.1.1, 4.6.1.2
   GTP C10H12N5O14P3 -> 3',5'-Cyclic GMP + Diphosphate  (cytosol)

55. 3',5'-cyclic-nucleotide phosphodiesterase (PDE4), EC 3.1.4.17, 3.1.4.35
   3',5'-Cyclic GMP + H2O -> H+ + GMP C10H12N5O8P  (cytosol)

56. Nucleoside-diphosphate kinase (ATP:GDP) (NDPK1), EC 2.7.4.6
   ATP C10H12N5O13P3 + GDP C10H12N5O11P2 <-> ADP C10H12N5O10P2 + GTP C10H12N5O14P3  (cytosol)

57. Nucleoside-diphosphate kinase (ATP:UDP) (NDPK2), EC 2.7.4.6
   ATP C10H12N5O13P3 + UDP C9H11N2O12P2 <-> ADP C10H12N5O10P2 + UTP C9H11N2O15P3  (cytosol)

58. Nucleoside triphosphate pyrophosphorylase (utp) (NTPP8), EC 3.6.1.8, 3.6.1.9
   H2O + UTP C9H11N2O15P3 -> H+ + UMP C9H11N2O9P + Diphosphate  (cytosol)

59. Ribonucleoside-triphosphate reductase (UTP) (flavodoxin) (RNTR4c2)
   2 Flavodoxin reduced + 2 H+ + UTP C9H11N2O15P3 -> 2 Flavodoxin semi oxidized + H2O + DUTP C9H11N2O14P3  (cytosol)

60. DUTP diphosphatase (DUTPDP), EC 3.6.1.-, 3.6.1.23, 3.6.1.9
   DUTP C9H11N2O14P3 + H2O -> DUMP C9H11N2O8P + H+ + Diphosphate  (cytosol)

61. 5'-nucleotidase (dUMP) (NTD1), EC 3.1.3.5, 3.1.3.89
   DUMP C9H11N2O8P + H2O -> Phosphate + Deoxyuridine  (cytosol)

62. Deoxyuridine kinase (ATP:Deoxyuridine) (DURIK1), EC 2.7.1.145, 2.7.1.21
   ATP C10H12N5O13P3 + Deoxyuridine -> DUMP C9H11N2O8P + ADP C10H12N5O10P2 + H+  (cytosol)

63. Thymidylate synthase (TMDS), EC 2.1.1.45
   DUMP C9H11N2O8P + 5,10-Methylenetetrahydrofolate -> 7,8-Dihydrofolate + DTMP C10H13N2O8P  (cytosol)

64. Nucleoside-diphosphate kinase (ATP:dUDP) (NDPK6), EC 2.7.4.6
   ATP C10H12N5O13P3 + DUDP C9H11N2O11P2 <-> ADP C10H12N5O10P2 + DUTP C9H11N2O14P3  (cytosol)

65. Nucleoside-diphosphate kinase (ATP:dTDP) (NDPK4), EC 2.7.4.6
   ATP C10H12N5O13P3 + DTDP C10H13N2O11P2 <-> ADP C10H12N5O10P2 + DTTP C10H13N2O14P3  (cytosol)

66. Nucleoside triphosphate pyrophosphorylase (dttp) (NTPP7), EC 3.6.1.19, 3.6.1.9
   DTTP C10H13N2O14P3 + H2O -> H+ + DTMP C10H13N2O8P + Diphosphate  (cytosol)

67. Nicotinate-nucleotide adenylyltransferase (NNATr), EC 2.7.7.1, 2.7.7.18
   ATP C10H12N5O13P3 + H+ + Nicotinate D-ribonucleotide <-> Deamino-NAD+ + Diphosphate  (cytosol)

68. 5'-nucleotidase (XMP) (NTD10pp), EC 3.1.3.5
   H2O + Xanthosine 5'-phosphate -> Xanthosine + Phosphate  (periplasm)

69. 5'-nucleotidase (IMP) (NTD11pp), EC 3.1.3.5, 3.1.3.99
   H2O + IMP C10H11N4O8P -> Inosine + Phosphate  (periplasm)

70. 5'-nucleotidase (dIMP) (periplasm) (NTD12pp)
   DIMP C10H12N4O7P + H2O -> Phosphate + Deoxyinosine  (periplasm)

71. 5'-nucleotidase (dUMP) (NTD1pp), EC 3.1.3.5, 3.1.3.89
   DUMP C9H11N2O8P + H2O -> Phosphate + Deoxyuridine  (periplasm)

72. 5'-nucleotidase (UMP) (NTD2pp), EC 3.1.3.5
   H2O + UMP C9H11N2O9P -> Phosphate + Uridine  (periplasm)

73. 5'-nucleotidase (dCMP) (NTD3pp), EC 3.1.3.5, 3.1.3.89
   DCMP C9H12N3O7P + H2O -> Phosphate + Deoxycytidine  (periplasm)

74. 5'-nucleotidase (CMP) (NTD4pp), EC 3.1.3.5, 3.1.3.91
   CMP C9H12N3O8P + H2O -> Phosphate + Cytidine  (periplasm)

75. 5'-nucleotidase (AMP) (NTD7), EC 3.1.3.5
   AMP C10H12N5O7P + H2O -> Adenosine + Phosphate  (cytosol)

76. Adenosine deaminase (ADA), EC 3.5.4.4
   Adenosine + H+ + H2O -> Inosine + Ammonium  (cytosol)

77. Adenosine kinase (ADNK1), EC 2.7.1.20, 2.7.1.74
   Adenosine + ATP C10H12N5O13P3 -> ADP C10H12N5O10P2 + H+ + AMP C10H12N5O7P  (cytosol)

78. 5'-nucleotidase (AMP) (NTD7pp), EC 3.1.3.5
   AMP C10H12N5O7P + H2O -> Adenosine + Phosphate  (periplasm)

79. Nucleoside-triphosphatase (GTP) (NTP3), EC 3.6.1.15, 3.6.1.5, 3.6.5.1
   GTP C10H12N5O14P3 + H2O -> H+ + Phosphate + GDP C10H12N5O11P2  (cytosol)

80. Nucleoside-triphosphatase (GTP) (periplasm) (NTP3pp), EC 3.6.1.15, 3.6.1.5, 3.6.5.1
   GTP C10H12N5O14P3 + H2O -> GDP C10H12N5O11P2 + Phosphate + H+  (periplasm)

81. Nucleoside triphosphate pyrophosphorylase (gtp) (NTPP2), EC 3.6.1.-, 3.6.1.8, 3.6.1.9
   GTP C10H12N5O14P3 + H2O -> H+ + GMP C10H12N5O8P + Diphosphate  (cytosol)

82. Nucleoside triphosphate pyrophosphorylase (atp) (NTPP6), EC 3.6.1.8, 3.6.1.9
   ATP C10H12N5O13P3 + H2O -> H+ + Diphosphate + AMP C10H12N5O7P  (cytosol)

83. Nucleoside triphosphate tripolyhydrolase (NTPTP2)
   GTP C10H12N5O14P3 + H2O -> Guanosine + Inorganic triphosphate  (cytosol)

84. Ribonucleoside-diphosphate reductase (ADP) (RNDR1), EC 1.17.4.1
   ADP C10H12N5O10P2 + Reduced thioredoxin -> H2O + Oxidized thioredoxin + DADP C10H12N5O9P2  (cytosol)

85. Deoxyadenylate kinase (DADK), EC 2.7.4.11, 2.7.4.13, 2.7.4.3
   ATP C10H12N5O13P3 + DAMP C10H12N5O6P <-> ADP C10H12N5O10P2 + DADP C10H12N5O9P2  (cytosol)

86. Nucleoside-diphosphate kinase (ATP:dADP) (NDPK8), EC 2.7.4.6
   ATP C10H12N5O13P3 + DADP C10H12N5O9P2 <-> ADP C10H12N5O10P2 + DATP C10H12N5O12P3  (cytosol)

87. DATP amine hydrolysis (spontaneous) (DATPHs)
   DATP C10H12N5O12P3 + H+ + H2O -> DITP(4-) + Ammonium  (cytosol)

88. Nucleoside-triphosphatase (dITP) (NTP11)
   DITP(4-) + H2O -> DIDP; 2'-deoxyinosine-5'-diphosphate(3-) + H+ + Phosphate  (cytosol)

89. Nucleoside triphosphate pyrophosphorylase (ditp) (NTPP10), EC 3.6.1.-, 3.6.1.66
   DITP(4-) + H2O -> H+ + DIMP C10H12N4O7P + Diphosphate  (cytosol)

90. 5'-nucleotidase (dIMP) (NTD12)
   DIMP C10H12N4O7P + H2O -> Deoxyinosine + Phosphate  (cytosol)

91. Nucleoside triphosphate pyrophosphorylase (datp) (NTPP5), EC 3.6.1.19, 3.6.1.9
   DATP C10H12N5O12P3 + H2O -> H+ + DAMP C10H12N5O6P + Diphosphate  (cytosol)

92. 5'-nucleotidase (dAMP) (NTD6), EC 3.1.3.5, 3.1.3.89
   DAMP C10H12N5O6P + H2O -> Phosphate + dad-2  (cytosol)

93. Deoxyadenosine deaminase (DADA), EC 3.5.4.4
   dad-2 + H+ + H2O -> Deoxyinosine + Ammonium  (cytosol)

94. Ribonucleoside-diphosphate reductase (ADP) (glutaredoxin) (RNDR1b)
   ADP C10H12N5O10P2 + Glutaredoxin (reduced) -> H2O + DADP C10H12N5O9P2 + Glutaredoxin (oxidized)  (cytosol)

95. Ribonucleoside-diphosphate reductase (GDP) (RNDR2), EC 1.17.4.1
   GDP C10H12N5O11P2 + Reduced thioredoxin -> H2O + DGDP C10H12N5O10P2 + Oxidized thioredoxin  (cytosol)

96. Deoxyguanylate kinase (dGMP:ATP) (DGK1), EC 2.7.4.12, 2.7.4.13, 2.7.4.8
   ATP C10H12N5O13P3 + DGMP C10H12N5O7P <-> ADP C10H12N5O10P2 + DGDP C10H12N5O10P2  (cytosol)

97. Nucleoside-diphosphate kinase (ATP:dGDP) (NDPK5), EC 2.7.4.6
   ATP C10H12N5O13P3 + DGDP C10H12N5O10P2 <-> ADP C10H12N5O10P2 + DGTP C10H12N5O13P3  (cytosol)

98. Nucleoside triphosphate pyrophosphorylase (dgtp) (NTPP1), EC 3.6.1.-, 3.6.1.19, 3.6.1.9
   DGTP C10H12N5O13P3 + H2O -> DGMP C10H12N5O7P + H+ + Diphosphate  (cytosol)

99. 5'-nucleotidase (dGMP) (NTD8), EC 3.1.3.5, 3.1.3.89
   DGMP C10H12N5O7P + H2O -> Deoxyguanosine + Phosphate  (cytosol)

100. Nucleoside triphosphate tripolyhydrolase (NTPTP1), EC 3.1.5.1
   DGTP C10H12N5O13P3 + H2O -> Deoxyguanosine + Inorganic triphosphate  (cytosol)

101. Ribonucleoside-diphosphate reductase (GDP) (glutaredoxin) (RNDR2b)
   GDP C10H12N5O11P2 + Glutaredoxin (reduced) -> H2O + DGDP C10H12N5O10P2 + Glutaredoxin (oxidized)  (cytosol)

102. Ribonucleoside-diphosphate reductase (UDP) (RNDR4), EC 1.17.4.1
   Reduced thioredoxin + UDP C9H11N2O12P2 -> H2O + Oxidized thioredoxin + DUDP C9H11N2O11P2  (cytosol)

103. Ribonucleoside-diphosphate reductase (UDP) (glutaredoxin) (RNDR4b)
   Glutaredoxin (reduced) + UDP C9H11N2O12P2 -> H2O + Glutaredoxin (oxidized) + DUDP C9H11N2O11P2  (cytosol)

104. Ribonucleoside-triphosphate reductase (ATP) (flavodoxin) (RNTR1c2)
   ATP C10H12N5O13P3 + 2 Flavodoxin reduced + 2 H+ -> 2 Flavodoxin semi oxidized + H2O + DATP C10H12N5O12P3  (cytosol)

105. Ribonucleoside-triphosphate reductase (GTP) (flavodoxin) (RNTR2c2)
   2 Flavodoxin reduced + GTP C10H12N5O14P3 + 2 H+ -> 2 Flavodoxin semi oxidized + H2O + DGTP C10H12N5O13P3  (cytosol)

106. Thymidine kinase (ATP:thymidine) (TMDK1), EC 2.7.1.145, 2.7.1.21
   ATP C10H12N5O13P3 + Thymidine C10H14N2O5 -> ADP C10H12N5O10P2 + H+ + DTMP C10H13N2O8P  (cytosol)

107. Cytidine deaminase (CYTD), EC 3.5.4.5
   Cytidine + H+ + H2O -> Uridine + Ammonium  (cytosol)

108. Cytidine kinase (GTP) (CYTDK2), EC 2.7.1.213, 2.7.1.48
   Cytidine + GTP C10H12N5O14P3 -> H+ + CMP C9H12N3O8P + GDP C10H12N5O11P2  (cytosol)

109. Cytidylate kinase (CMP) (CYTK1), EC 2.7.4.14, 2.7.4.25
   ATP C10H12N5O13P3 + CMP C9H12N3O8P <-> ADP C10H12N5O10P2 + CDP C9H12N3O11P2  (cytosol)

110. Nucleoside-diphosphate kinase (ATP:CDP) (NDPK3), EC 2.7.4.6
   ATP C10H12N5O13P3 + CDP C9H12N3O11P2 <-> ADP C10H12N5O10P2 + CTP C9H12N3O14P3  (cytosol)

111. Nucleoside-triphosphatase (CTP) (NTP5), EC 3.6.1.15, 3.6.1.5
   CTP C9H12N3O14P3 + H2O -> H+ + Phosphate + CDP C9H12N3O11P2  (cytosol)

112. Ribonucleoside-diphosphate reductase (CDP) (RNDR3), EC 1.17.4.1
   CDP C9H12N3O11P2 + Reduced thioredoxin -> DCDP C9H12N3O10P2 + H2O + Oxidized thioredoxin  (cytosol)

113. Cytidylate kinase (dCMP) (CYTK2), EC 2.7.4.13, 2.7.4.14, 2.7.4.25
   ATP C10H12N5O13P3 + DCMP C9H12N3O7P <-> ADP C10H12N5O10P2 + DCDP C9H12N3O10P2  (cytosol)

114. Nucleoside-diphosphate kinase (ATP:dCDP) (NDPK7), EC 2.7.4.6
   ATP C10H12N5O13P3 + DCDP C9H12N3O10P2 <-> ADP C10H12N5O10P2 + DCTP C9H12N3O13P3  (cytosol)

115. Nucleoside triphosphate pyrophosphorylase (dctp) (NTPP3), EC 3.6.1.12, 3.6.1.65, 3.6.1.9
   DCTP C9H12N3O13P3 + H2O -> H+ + Diphosphate + DCMP C9H12N3O7P  (cytosol)

116. 5'-nucleotidase (dCMP) (NTD3), EC 3.1.3.5, 3.1.3.89
   DCMP C9H12N3O7P + H2O -> Deoxycytidine + Phosphate  (cytosol)

117. Deoxycytidine deaminase (DCYTD), EC 3.5.4.5
   Deoxycytidine + H+ + H2O -> Ammonium + Deoxyuridine  (cytosol)

118. Ribonucleoside-diphosphate reductase (CDP) (glutaredoxin) (RNDR3b)
   CDP C9H12N3O11P2 + Glutaredoxin (reduced) -> DCDP C9H12N3O10P2 + H2O + Glutaredoxin (oxidized)  (cytosol)

119. Nucleoside triphosphate pyrophosphorylase (ctp) (NTPP4), EC 3.6.1.65, 3.6.1.8, 3.6.1.9
   CTP C9H12N3O14P3 + H2O -> H+ + Diphosphate + CMP C9H12N3O8P  (cytosol)

120. 5'-nucleotidase (CMP) (NTD4), EC 3.1.3.5, 3.1.3.91
   CMP C9H12N3O8P + H2O -> Phosphate + Cytidine  (cytosol)